One subsystem of Lactobacillus salivarius strain BCRC 12574 (Tjmoutinho/Lactobacillus), a genome-scale metabolic model of Ligilactobacillus salivarius: 3 reactions and 2 genes.
The model file names no subsystems; reactions are grouped by the subsystem or pathway that their identifiers have in BiGG, VMH, KEGG or MetaCyc, so a group may be only a fragment of its pathway.

- H2O + NADP + 5-(2'-Formylethyl)-4,6-dihydroxypicolinate <=> NADPH + 2 H+ + 5-(2'-Carboxyethyl)-4,6-dihydroxypicolinate in the cytosol. rxn03366 (EC 1.2.1.-), encoded by 1624__SBML_DOTpSBML_DOT__peg_._452.
- H2O + NAD + 5-(2'-Formylethyl)-4,6-dihydroxypicolinate <=> NADH + 2 H+ + 5-(2'-Carboxyethyl)-4,6-dihydroxypicolinate in the cytosol. rxn03365 (EC 1.2.1.-), encoded by 1624__SBML_DOTpSBML_DOT__peg_._452.
- H2O + Indole-3-acetamide => NH3 + Indoleacetate in the cytosol. Indole-3-acetamide amidohydrolase (EC 3.5.1.4), encoded by 1624__SBML_DOTpSBML_DOT__peg_._1841.

Subsystem: Tryptophan metabolism